One subsystem of Oscillatoria_formosa_PCC_6407_net_KBase_model (jackmeersman/ComputationalBiologyResearch), a genome-scale metabolic model of Kamptonema formosum PCC 6407: 16 reactions and 21 genes.
The model file names no subsystems; reactions are grouped by the subsystem or pathway that their identifiers have in BiGG, VMH, KEGG or MetaCyc, so a group may be only a fragment of its pathway.

reaction | equation | compartment | EC | gene rule | PMID
L arogenate NADP oxidoreductase | NADP + Pretyrosine => NADPH + CO2 + L-Tyrosine | cytosol_0 | 1.3.1.78, 1.3.1.79 | kb|g.32187.CDS.529 | -
Shikimate NADP 3 oxidoreductase | NADP + Shikimate <=> NADPH + H+ + 3-Dehydroshikimate | cytosol_0 | 1.1.1.25, 1.1.1.282 | kb|g.32187.CDS.237 | -
5 O 1 Carboxyvinyl 3 phosphoshikimate phosphate lyase chorismate forming | 5-O--1-Carboxyvinyl-3-phosphoshikimate => Phosphate + Chorismate | cytosol_0 | 4.2.3.5 | kb|g.32187.CDS.6208 | -
Chorismate pyruvate-lyase (amino-accepting) | L-Glutamine + Chorismate => Pyruvate + L-Glutamate + H+ + Anthranilate | cytosol_0 | 4.1.3.27 | (kb|g.32187.CDS.4679 or kb|g.32187.CDS.757) and (kb|g.32187.CDS.4146) | -
N 5 Phospho D ribosylanthranilate pyrophosphate phosphoribosyl transferase | Anthranilate + PRPP => PPi + H+ + N-5-phosphoribosyl-anthranilate | cytosol_0 | 2.4.2.18 | kb|g.32187.CDS.5749 or kb|g.32187.CDS.778 | -
N-(5-Phospho-beta-D-ribosyl)anthranilate ketol-isomerase | N-5-phosphoribosyl-anthranilate <=> 1-(2-carboxyphenylamino)-1-deoxyribulose 5-phosphate | cytosol_0 | 5.3.1.24 | kb|g.32187.CDS.6685 | -
1 2 Carboxyphenylamino 1 deoxy D ribulose 5 phosphate carboxy lyasecyclizing | H+ + 1-(2-carboxyphenylamino)-1-deoxyribulose 5-phosphate => H2O + CO2 + Indoleglycerol phosphate | cytosol_0 | 4.1.1.48 | kb|g.32187.CDS.1806 | -
1S 2R 1 C indol 3 ylglycerol 3 phosphate D glyceraldehyde 3 phosphate lyase | Indoleglycerol phosphate <=> Glyceraldehyde3-phosphate + indol | cytosol_0 | 4.1.2.8, 4.2.1.20 | ((kb|g.32187.CDS.766) and (kb|g.32187.CDS.1135)) or ((kb|g.32187.CDS.3903 or kb|g.32187.CDS.4485 or kb|g.32187.CDS.4357)) | -
L serine hydro lyase adding indole L tryptophan forming | L-Serine + indol => H2O + L-Tryptophan | cytosol_0 | 4.2.1.122, 4.2.1.20 | ((kb|g.32187.CDS.766) and (kb|g.32187.CDS.1135)) or ((kb|g.32187.CDS.4485 or kb|g.32187.CDS.3903 or kb|g.32187.CDS.4357)) | -
Chorismate pyruvatemutase | Chorismate => Prephenate | cytosol_0 | 5.4.99.5 | kb|g.32187.CDS.1537 | -
prephenate hydro lyase decarboxylating phenylpyruvate forming | H+ + Prephenate => H2O + CO2 + Phenylpyruvate | cytosol_0 | 4.2.1.51, 4.2.1.91 | kb|g.32187.CDS.671 | -
chorismate pyruvate lyase amino accepting anthranilate forming | NH3 + Chorismate => H2O + Pyruvate + H+ + Anthranilate | cytosol_0 | 4.1.3.27 | (kb|g.32187.CDS.4146) and (kb|g.32187.CDS.4679 or kb|g.32187.CDS.757) | -
Phosphoenolpyruvate D erythrose 4 phosphate C 1 carboxyvinyltransferase phosphate hydrolysing 2 carboxy 2 oxoethyl forming | H2O + Phosphoenolpyruvate + D-Erythrose4-phosphate => Phosphate + DAHP | cytosol_0 | 2.5.1.54, 4.1.2.15 | kb|g.32187.CDS.4779 or kb|g.32187.CDS.3376 | -
2 Dehydro 3 deoxy D arabino heptonate 7 phosphate phosphate lyase cyclyzing | DAHP => Phosphate + 5-Dehydroquinate | cytosol_0 | 4.2.3.4 | kb|g.32187.CDS.1032 | -
3-Dehydroquinate hydro-lyase | 5-Dehydroquinate => H2O + 3-Dehydroshikimate | cytosol_0 | 4.2.1.10 | kb|g.32187.CDS.2640 | -
L-arogenate:NAD+ oxidoreductase | NAD + Pretyrosine => NADH + CO2 + L-Tyrosine | cytosol_0 | 1.3.1.43, 1.3.1.79 | kb|g.32187.CDS.529 | -

Genes: kb|g.32187.CDS.766, kb|g.32187.CDS.1135, kb|g.32187.CDS.3903, kb|g.32187.CDS.4485, kb|g.32187.CDS.4357, kb|g.32187.CDS.529, kb|g.32187.CDS.1032, kb|g.32187.CDS.4679, kb|g.32187.CDS.757, kb|g.32187.CDS.4146, kb|g.32187.CDS.1537, kb|g.32187.CDS.237, kb|g.32187.CDS.671, kb|g.32187.CDS.6208, kb|g.32187.CDS.6685, kb|g.32187.CDS.5749, kb|g.32187.CDS.778, kb|g.32187.CDS.2640, kb|g.32187.CDS.4779, kb|g.32187.CDS.3376, kb|g.32187.CDS.1806

Subsystem: Phenylalanine, tyrosine and tryptophan biosynthesis